iMJC1_nov23 (hanepira/GSMM_iMJC1): Lipopolysaccharide biosynthesis
Organism: Methylocystis parvus
18 reactions and 5 genes.
The model file names no subsystems; reactions are grouped by the subsystem or pathway that their identifiers have in BiGG, VMH, KEGG or MetaCyc, so a group may be only a fragment of its pathway.

reaction | equation | compartment | EC | gene rule | PMID
phosphoenolpyruvate D arabinose 5 phosphate C 1 carboxyvinyltransferase phosphate hydrolysing 2 carboxy 2 oxoethyl forming | H2O + Phosphoenolpyruvate + D-Arabinose5-phosphate → Phosphate + 3-Deoxy-D-manno-octulosonate8-phosphate | cytosol_0 | 2.5.1.55, 4.1.2.16 | OGR47_14805 | -
3-Deoxy-D-manno-octulosonate-8-phosphate 8-phosphohydrolase | H2O + 3-Deoxy-D-manno-octulosonate8-phosphate → Phosphate + KDO | cytosol_0 | 3.1.3.45 | - | -
CTP:3-deoxy-D-manno-octulosonate cytidylyltransferase | CTP + KDO → PPi + H+ + CMP-KDO | cytosol_0 | 2.7.7.38 | OGR47_12740 | -
CMP 3 deoxy D manno oct 2 ulosonate KDO lipid IVA 3 deoxy D manno oct 2 ulosonate transferase | CMP-KDO + KDO-lipid IV(A) ⇌ CMP + H+ + kdo2-lipid iva | cytosol_0 | 2.4.99.13 | - | -
Endotoxin Synthesis (lauroyl transferase) | kdo2-lipid iva + Dodecanoyl-ACP → Lauroyl-KDO2-lipid IV(A) + ACP | cytosol_0 | 2.3.1.-, 2.3.1.241 | - | -
Endotoxin Synthesis (myristoyl transferase) | Lauroyl-KDO2-lipid IV(A) + Myristoyl-ACP → kdo2-lipid a + ACP | cytosol_0 | 2.3.1.- | - | -
CMP 3 deoxy D manno oct 2 ulosonate lipid IVA 3 deoxy D manno oct 2 ulosonate transferase | CMP-KDO + Lipid IV(A) ⇌ CMP + H+ + KDO-lipid IV(A) | cytosol_0 | 2.4.99.12 | - | -
3 Hydroxytetradecanoly acyl carrier protein UDP N acetyl glucosamine 3 O 3 hydroxytetradecanoyltransferase | UDP-N-acetylglucosamine + H+ + HMA → UDP-3-O-(beta-hydroxymyristoyl)-N-acetylglucosamine + ACP | cytosol_0 | 2.3.1.129 | - | -
UDP 3 O 3R 3 hydroxymyristoyl N acetylglucosamine amidohydrolase | H2O + UDP-3-O-(beta-hydroxymyristoyl)-N-acetylglucosamine ⇌ Acetate + UDP-3-O-(beta-hydroxymyristoyl)-D-glucosamine | cytosol_0 | 3.5.1.108 | OGR47_13150 | -
3R 3 hydroxymyristoyl acyl carrier protein UDP 3 O 3R 3 hydroxymyristoyl alpha D glucosamine N acetyltransferase | UDP-3-O-(beta-hydroxymyristoyl)-D-glucosamine + HMA → UDP-2,3-bis(3-hydroxytetradecanoyl)glucosamine + ACP | cytosol_0 | 2.3.1.191 | - | -
UDP 2 3 bis3 hydroxytetradecanoylglucosamine 2 3 bis 3 hydroxytetradecanoyl alpha D glucosaminyl 1 phosphate 2 3 bis3 hydroxytetradecanoyl glucosaminyltransferase | UDP-2,3-bis(3-hydroxytetradecanoyl)glucosamine + Lipid X ⇌ UDP + Lipid A disaccharide | cytosol_0 | 2.4.1.182 | OGR47_12705 | -
ATP 2 3 2 3 tetrakis3 hydroxytetradecanoyl D glucosaminyl beta D 1 6 glucosaminyl alpha phosphate 4 O phosphotransferase | ATP + Lipid A disaccharide ⇌ ADP + H+ + Lipid IV(A) | cytosol_0 | 2.7.1.130 | OGR47_08730 | -
UDP 2 3 bis3R 3 hydroxymyristoyl alpha D glucosamine 2 3 bis3R 3 hydroxymyristoyl beta D glucosaminyl 1 phosphate phosphohydrolase | H2O + UDP-2,3-bis(3-hydroxytetradecanoyl)glucosamine → 2 H+ + UMP + Lipid X | cytosol_0 | 3.6.1.54 | - | -
D glycero beta D manno heptose 7 phosphate aldose ketose isomerase | Sedoheptulose7-phosphate → D-Glycero-D-manno-heptose7-phosphate | cytosol_0 | 5.3.1.28 | - | -
ATP D glycero beta D manno heptose 7 phosphate 1 phosphotransferase | ATP + D-Glycero-D-manno-heptose7-phosphate → ADP + H+ + D-Glycero-D-manno-heptose1-7-bisphosphate | cytosol_0 | 2.7.1.167 | - | -
D glycero beta D manno heptose 1 7 bisphosphate 7 phosphohydrolase | H2O + D-Glycero-D-manno-heptose1-7-bisphosphate → Phosphate + D-Glycero-D-manno-heptose1-phosphate | cytosol_0 | 3.1.3.82 | - | -
ATP D glycero beta D manno heptose 1 phosphate adenylyltransferase | ATP + D-Glycero-D-manno-heptose1-phosphate → PPi + ADP-D-glycero-D-manno-heptose | cytosol_0 | 2.7.7.70 | - | -
ADP-D-glycero-D-manno-heptose 6-epimerase | ADP-D-glycero-D-manno-heptose → ADP-L-glycero-D-manno-heptose | cytosol_0 | 5.1.3.20 | - | -

Genes: OGR47_08730, OGR47_14805, OGR47_12705, OGR47_13150, OGR47_12740